Nogales2008 - Genome-scale metabolic network of Pseudomonas putida (iJN746) (ankueken/network_reduction_by_balanced_complexes): Glycolysis
Organism: Pseudomonas putida KT2440
6 reactions and 4 genes.
The model file names no subsystems; reactions are grouped by the subsystem or pathway that their identifiers have in BiGG, VMH, KEGG or MetaCyc, so a group may be only a fragment of its pathway.

reaction | equation | compartment | EC | gene rule | PMID
dehydrogluconokinase | 2-Dehydro-D-gluconate + ATP + 2 H+ → 6-Phospho-2-dehydro-D-gluconate + ADP | cytosol | 2.7.1.13 | PP_3378 | -
phosphogluconate 2-dehydrogenase | 6-Phospho-2-dehydro-D-gluconate + NADPH → 6-Phospho-D-gluconate + 2 H+ + NADP+ | cytosol | 1.1.1.43 | PP_3376 | -
phosphogluconate 2-dehydrogenase | 6-Phospho-D-gluconate + 2 H+ + NADP+ → 6-Phospho-2-dehydro-D-gluconate + NADPH | cytosol | 1.1.1.43 | PP_3376 | -
dehydrogluconokinase | 6-Phospho-2-dehydro-D-gluconate + ADP → 2-Dehydro-D-gluconate + ATP + 2 H+ | cytosol | 2.7.1.13 | PP_3378 | -
gluconate 2-dehydrogenase (periplasm) | FAD [cytosol] + D-Gluconate [periplasm] → 2-Dehydro-D-gluconate [periplasm] + FADH2 [cytosol] | several | 1.1.99.3 | PP_3383 and PP_3382 | -
gluconate 2-dehydrogenase (periplasm) | 2-Dehydro-D-gluconate [periplasm] + FADH2 [cytosol] → FAD [cytosol] + D-Gluconate [periplasm] | several | 1.1.99.3 | PP_3383 and PP_3382 | -

Genes: PP_3378, PP_3383, PP_3382, PP_3376